Cysteine and methionine metabolism in Xanthomonas fragariae
Subsystem of KBase model GCF_001705565.1, a genome-scale metabolic model of Xanthomonas fragariae. It holds 24 reactions and 23 genes.
The model file names no subsystems; reactions are grouped by the subsystem or pathway that their identifiers have in BiGG, VMH, KEGG or MetaCyc, so a group may be only a fragment of its pathway.

1. Acetyl-CoA:L-homoserine O-acetyltransferase (rxn01303_c0), EC 2.3.1.31
   Acetyl-CoA + L-Homoserine => CoA + O-Acetyl-L-homoserine  (cytosol)
   Genes: BER92_RS08835 and BER92_RS05825

2. O-acetyl-L-homoserine acetate-lyase (L-homocysteine forming) (rxn06078_c0)
   H2S2O3 + O-Acetyl-L-homoserine + trdrd => Acetate + H+ + Sulfite + Homocysteine + trdox  (cytosol)
   Genes: BER92_RS18010

3. O-Acetyl-L-homoserine succinate-lyase (adding cysteine) (rxn02302_c0), EC 2.5.1.48
   L-Cysteine + O-Acetyl-L-homoserine <=> Acetate + H+ + Cystathionine  (cytosol)
   Genes: BER92_RS05830

4. S-Adenosyl-L-methionine:L-homocysteine S-methyltransferase (rxn00452_c0), EC 2.1.1.10
   S-Adenosyl-L-methionine + Homocysteine => S-Adenosyl-homocysteine + L-Methionine + H+  (cytosol)
   Genes: BER92_RS12175

5. S-Adenosyl-L-homocysteine hydrolase (rxn00141_c0), EC 3.3.1.1
   H2O + S-Adenosyl-homocysteine <=> Homocysteine + Adenosine  (cytosol)
   Genes: BER92_RS09285 and BER92_RS04550

6. 5-Methyltetrahydropteroyltri-L-glutamate:L-homocysteine S-methyltransferase (rxn03052_c0), EC 2.1.1.14
   Homocysteine + 5-Methyltetrahydropteroyltri-L-glutamate <=> L-Methionine + Tetrahydropteroyltri-L-glutamate  (cytosol)
   Genes: BER92_RS16410

7. ATP:L-methionine S-adenosyltransferase (rxn00126_c0), EC 2.5.1.6
   H2O + ATP + L-Methionine => Phosphate + PPi + S-Adenosyl-L-methionine + H+  (cytosol)
   Genes: BER92_RS04580

8. S-adenosyl-L-methionine carboxy-lyase [(5-deoxy-5-adenosyl)(3-aminopropyl)methylsulfonium-forming] (rxn00127_c0), EC 4.1.1.50
   S-Adenosyl-L-methionine + H+ => CO2 + S-Adenosylmethioninamine  (cytosol)
   Genes: BER92_RS17955

9. S-Adenosylmethioninamine:putrescine 3-aminopropyltransferase (rxn01406_c0), EC 2.5.1.16
   Putrescine + S-Adenosylmethioninamine => H+ + 5-Methylthioadenosine + Spermidine  (cytosol)
   Genes: BER92_RS01615

10. S-methyl-5'-thioadenosine:phosphate S-methyl-5-thio-alpha-D-ribosyl-transferase (rxn01022_c0), EC 2.4.2.28
   Phosphate + 5-Methylthioadenosine => Adenine + methylthioribose-1-phosphate  (cytosol)

11. 5-Methylthio-5-deoxy-D-ribose-1-phosphate ketol-isomerase (rxn03057_c0), EC 5.3.1.23
   methylthioribose-1-phosphate <=> methylthioribulose-1-phosphate  (cytosol)
   Genes: BER92_RS08490

12. S-Methyl-5-thio-D-ribulose-1-phosphate hydro-lyase (rxn05104_c0), EC 4.2.1.109
   methylthioribulose-1-phosphate => H2O + 2,3-diketo5-methylthio-1-phosphopentane  (cytosol)
   Genes: BER92_RS09270

13. 2,3-diketo-5-methylthiopentyl-1-phosphate keto---enol-isomerase (rxn05105_c0), EC 3.1.3.77, 5.3.2.5
   2,3-diketo5-methylthio-1-phosphopentane <=> 2-Hydroxy-3-keto-5-methylthiopentenyl-1-phosphate  (cytosol)
   Genes: BER92_RS09260

14. 2-hydroxy-5-(methylthio)-3-oxopent-1-enyl phosphate phosphohydrolase (rxn05106_c0), EC 3.1.3.77, 3.1.3.87
   H2O + 2-Hydroxy-3-keto-5-methylthiopentenyl-1-phosphate => Phosphate + 1,2-dihydroxy-3-keto-5-methylthiopentene  (cytosol)
   Genes: BER92_RS09260

15. 1,2-dihydroxy-5-(methylthio)pent-1-en-3-one:oxygen oxidoreductase (formate-forming) (rxn05092_c0), EC 1.13.11.54
   O2 + 1,2-dihydroxy-3-keto-5-methylthiopentene => Formate + 2 H+ + 4-methylthio 2-oxobutyrate  (cytosol)
   Genes: BER92_RS09265

16. 2-keto-4-methylthiobutyrate transamination (rxn05108_c0), EC 2.6.1.5, 2.6.1.57
   L-Glutamate + 4-methylthio 2-oxobutyrate <=> 2-Oxoglutarate + L-Methionine  (cytosol)
   Genes: BER92_RS08890

17. L-methionine:oxidized-thioredoxin S-oxidoreductase (rxn06077_c0), EC 1.8.4.13, 1.8.4.14
   H2O + L-Methionine + trdox <=> L-Methionine S-oxide + trdrd  (cytosol)
   Genes: BER92_RS04860

18. 5-Methyltetrahydrofolate:L-homocysteine S-methyltransferase (rxn00693_c0), EC 2.1.1.13
   Homocysteine + 5-Methyltetrahydrofolate <=> L-Methionine + Tetrahydrofolate  (cytosol)
   Genes: BER92_RS08180 and BER92_RS08185

19. O-acetyl-L-homoserine:hydrogen sulfide S-(3-amino-3-carboxypropyl)transferase (rxn00952_c0), EC 2.5.1.49, 4.2.99.10
   H2S + O-Acetyl-L-homoserine => Acetate + Homocysteine  (cytosol)
   Genes: BER92_RS18010

20. Succinyl-CoA:L-homoserine O-succinyltransferase (rxn01304_c0), EC 2.3.1.46
   Succinyl-CoA + L-Homoserine => CoA + O-Succinyl-L-homoserine  (cytosol)
   Genes: BER92_RS18030

21. O4-succinyl-L-homoserine:hydrogen sulfide S-(3-amino-3-carboxypropyl)transferase (rxn05957_c0), EC 2.5.1.-, 2.5.1.48
   H2S + O-Succinyl-L-homoserine => Succinate + Homocysteine  (cytosol)
   Genes: BER92_RS18010

22. O-Succinyl-L-homoserine succinate-lyase (deaminating; 2-oxobutanoate-forming) (rxn00740_c0), EC 2.5.1.48, 4.3.1.-
   H2O + O-Succinyl-L-homoserine => NH3 + Succinate + H+ + 2-Oxobutyrate  (cytosol)
   Genes: BER92_RS05830

23. O3-acetyl-L-serine:hydrogen-sulfide 2-amino-2-carboxyethyltransferase (rxn00649_c0), EC 2.5.1.47, 2.5.1.65
   H2S + O-Acetyl-L-serine => Acetate + L-Cysteine  (cytosol)
   Genes: BER92_RS16770 and BER92_RS15820

24. L-Cysteine hydrogen-sulfide-lyase (deaminating; pyruvate-forming) (rxn00566_c0), EC 4.1.99.1, 4.4.1.1, 4.4.1.28
   H2O + L-Cysteine => NH3 + Pyruvate + H+ + H2S  (cytosol)
   Genes: BER92_RS15695

Genes: BER92_RS12175, BER92_RS16770, BER92_RS15820, BER92_RS09270, BER92_RS08490, BER92_RS18010, BER92_RS16410, BER92_RS15695, BER92_RS04580, BER92_RS05830, BER92_RS04860, BER92_RS08835, BER92_RS05825, BER92_RS08890, BER92_RS09265, BER92_RS08180, BER92_RS08185, BER92_RS01615, BER92_RS09285, BER92_RS04550, BER92_RS09260, BER92_RS18030, BER92_RS17955